blankName (saracardoso/Metabolic_Models): Beta oxidation of even-chain fatty acids (mitochondrial)
Organism: Homo sapiens
59 reactions and 13 genes.

reaction | equation | compartment | EC | gene rule | PMID
MAR03107 | docosanoyl-CoA + FAD → (2E)-docosenoyl-CoA + FADH2 | mitochondria | 1.3.8.7, 1.3.8.8, 1.3.8.9, 1.3.99.- | ACADVL or ACADL or ACADM or ACAD9 | -
MAR03108 | (2E)-docosenoyl-CoA + H2O → 3-hydroxydocosanoyl-CoA | mitochondria | 4.2.1.17 | HADHA and EHHADH and ECHS1 | -
MAR03109 | 3-hydroxydocosanoyl-CoA + NAD+ → 3-oxodocosanoyl-CoA + H+ + NADH | mitochondria | 1.1.1.35, 1.1.1.211 | HSD17B10 and HADHA and HADH | -
MAR03110 | 3-oxodocosanoyl-CoA + CoA → acetyl-CoA + eicosanoyl-CoA | mitochondria | 2.3.1.16, 1.1.1.211 | HADHA and HADHB and ACAA2 | -
MAR03111 | eicosanoyl-CoA + FAD → (2E)-eicosenoyl-CoA + FADH2 | mitochondria | 1.3.8.7, 1.3.8.8, 1.3.8.9, 1.3.99.- | ACADVL or ACADL or ACADM or ACAD9 | -
MAR03112 | (2E)-eicosenoyl-CoA + H2O → 3-hydroxyeicosanoyl-CoA | mitochondria | 4.2.1.17 | HADHA and EHHADH and ECHS1 | -
MAR03113 | 3-hydroxyeicosanoyl-CoA + NAD+ → 3-oxoeicosanoyl-CoA + H+ + NADH | mitochondria | 1.1.1.35, 1.1.1.211 | HSD17B10 and HADHA and HADH | -
MAR03114 | 3-oxoeicosanoyl-CoA + CoA → acetyl-CoA + stearoyl-CoA | mitochondria | 2.3.1.16, 1.1.1.211 | HADHA and HADHB and ACAA2 | -
MAR03115 | FAD + stearoyl-CoA → (2E)-octadecenoyl-CoA + FADH2 | mitochondria | 1.3.8.7, 1.3.8.8, 1.3.8.9, 1.3.99.- | ACADVL or ACADL or ACADM or ACAD9 | - Closed in the default model.
MAR03116 | (2E)-octadecenoyl-CoA + H2O → 3-hydroxyoctadecanoyl-CoA | mitochondria | 4.2.1.17 | HADHA and EHHADH and ECHS1 | -
MAR03117 | 3-hydroxyoctadecanoyl-CoA + NAD+ → 3-oxooctadecanoyl-CoA + H+ + NADH | mitochondria | 1.1.1.35, 1.1.1.211 | HSD17B10 and HADHA and HADH | -
MAR03118 | 3-oxooctadecanoyl-CoA + CoA → acetyl-CoA + palmitoyl-CoA | mitochondria | 2.3.1.16, 1.1.1.211 | HADHA and HADHB and ACAA2 | -
MAR03121 | FAD + palmitoyl-CoA → (2E)-hexadecenoyl-CoA + FADH2 | mitochondria | 1.3.8.7, 1.3.8.8, 1.3.8.9, 1.3.99.- | ACADVL or ACADL or ACADM or ACAD9 | 13295225, 1540149 Closed in the default model.
MAR03122 | (2E)-hexadecenoyl-CoA + H2O → (S)-3-hydroxyhexadecanoyl-CoA | mitochondria | 4.2.1.17 | HADHA and EHHADH and ECHS1 | 8012501, 8188243, 1550553
MAR03123 | (S)-3-hydroxyhexadecanoyl-CoA + NAD+ → 3-oxopalmitoyl-CoA + H+ + NADH | mitochondria | 1.1.1.35, 1.1.1.211 | HSD17B10 and HADHA and HADH | 10231530, 10329704, 1550553, 1651711, 7150615, 8188243, 8687463, 9553139
MAR03125 | 3-oxopalmitoyl-CoA + CoA → acetyl-CoA + myristoyl-CoA | mitochondria | 2.3.1.16, 1.1.1.211 | HADHA and HADHB and ACAA2 | 10706581, 1121274, 1679347, 3194209, 6378901, 8241273
MAR03128 | FAD + myristoyl-CoA → (2E)-tetradecenoyl-CoA + FADH2 | mitochondria | 1.3.8.7, 1.3.8.8, 1.3.8.9, 1.3.99.- | ACADVL or ACADL or ACADM or ACAD9 | 13295225, 1540149 Closed in the default model.
MAR03129 | (2E)-tetradecenoyl-CoA + H2O → (S)-3-hydroxytetradecanoyl-CoA | mitochondria | 4.2.1.17 | HADHA and EHHADH and ECHS1 | 8012501, 8188243, 1550553
MAR03130 | (S)-3-hydroxytetradecanoyl-CoA + NAD+ → 3-oxotetradecanoyl-CoA + H+ + NADH | mitochondria | 1.1.1.35, 1.1.1.211 | HSD17B10 and HADHA and HADH | 10231530, 10329704, 1550553, 1651711, 7150615, 8188243, 8687463, 9553139, 1550553
MAR03132 | 3-oxotetradecanoyl-CoA + CoA → acetyl-CoA + lauroyl-CoA | mitochondria | 2.3.1.16, 1.1.1.211 | HADHA and HADHB and ACAA2 | 1121274, 1679347, 3194209, 6378901, 8241273, 1550553
MAR03135 | FAD + lauroyl-CoA → (2E)-dodecenoyl-CoA + FADH2 | mitochondria | 1.3.8.7, 1.3.8.8, 1.3.8.9, 1.3.99.- | ACADVL or ACADL or ACADM or ACAD9 | 13295225, 1540149 Closed in the default model.
MAR03136 | (2E)-dodecenoyl-CoA + H2O → (S)-3-hydroxydodecanoyl-CoA | mitochondria | 4.2.1.17 | HADHA and EHHADH and ECHS1 | 8012501, 8188243, 13295248
MAR03137 | (S)-3-hydroxydodecanoyl-CoA + NAD+ → 3-oxododecanoyl-CoA + H+ + NADH | mitochondria | 1.1.1.35, 1.1.1.211 | HSD17B10 and HADHA and HADH | 10231530, 10329704, 1550553, 1651711, 7150615, 8188243, 8687463, 9553139, 8687463
MAR03139 | 3-oxododecanoyl-CoA + CoA → acetyl-CoA + decanoyl-CoA | mitochondria | 2.3.1.16, 1.1.1.211 | HADHA and HADHB and ACAA2 | 1121274, 1679347, 3194209, 6378901, 8241273, 1550553
MAR03142 | decanoyl-CoA + FAD → (2E)-decenoyl-CoA + FADH2 | mitochondria | 1.3.8.7, 1.3.99.- | ACADM or ACAD9 | 13295225, 3597357 Closed in the default model.
MAR03143 | (2E)-decenoyl-CoA + H2O → (S)-hydroxydecanoyl-CoA | mitochondria | 4.2.1.17 | HADHA and EHHADH and ECHS1 | 8012501, 8188243, 13295248
MAR03144 | (S)-hydroxydecanoyl-CoA + NAD+ → 3-oxodecanoyl-CoA + H+ + NADH | mitochondria | 1.1.1.35, 1.1.1.211 | HSD17B10 and HADHA and HADH | 10231530, 10329704, 1550553, 1651711, 7150615, 8188243, 8687463, 9553139, 8687463
MAR03146 | 3-oxodecanoyl-CoA + CoA → acetyl-CoA + octanoyl-CoA | mitochondria | 2.3.1.16, 1.1.1.211 | HADHA and HADHB and ACAA2 | 1121274, 1679347, 3194209, 6378901, 8241273, 1550553
MAR03149 | FAD + octanoyl-CoA → (2E)-octenoyl-CoA + FADH2 | mitochondria | 1.3.8.7, 1.3.99.- | ACADM or ACAD9 | 13295225, 3597357 Closed in the default model.
MAR03150 | (2E)-octenoyl-CoA + H2O → (S)-hydroxyoctanoyl-CoA | mitochondria | 4.2.1.17 | HADHA and EHHADH and ECHS1 | 8012501, 8188243, 13295248
MAR03151 | (S)-hydroxyoctanoyl-CoA + NAD+ → 3-oxooctanoyl-CoA + H+ + NADH | mitochondria | 1.1.1.35, 1.1.1.211 | HSD17B10 and HADHA and HADH | 10231530, 10329704, 1550553, 1651711, 7150615, 8188243, 8687463, 9553139, 8687463
MAR03153 | 3-oxooctanoyl-CoA + CoA → acetyl-CoA + hexanoyl-CoA | mitochondria | 2.3.1.16, 1.1.1.211 | HADHA and HADHB and ACAA2 | 1121274, 1679347, 3194209, 6378901, 8241273, 1550553
MAR03156 | FAD + hexanoyl-CoA → (2E)-hexenoyl-CoA + FADH2 | mitochondria | 1.3.8.5 | ACADSB | 13295225, 3597357 Closed in the default model.
MAR03157 | (2E)-hexenoyl-CoA + H2O → (S)-hydroxyhexanoyl-CoA | mitochondria | 4.2.1.17 | HADHA and EHHADH and ECHS1 | 8012501, 8188243, 13295248
MAR03158 | (S)-hydroxyhexanoyl-CoA + NAD+ → 3-oxohexanoyl-CoA + H+ + NADH | mitochondria | 1.1.1.35, 1.1.1.211 | HSD17B10 and HADHA and HADH | 10231530, 10329704, 1550553, 1651711, 7150615, 8188243, 8687463, 9553139, 8687463
MAR03160 | 3-oxohexanoyl-CoA + CoA → acetyl-CoA + butyryl-CoA | mitochondria | 2.3.1.16, 1.1.1.211 | HADHA and HADHB and ACAA2 | 10806397, 1121274, 1679347, 1735445, 1979337, 2048733, 3194209, 6378901, 8241273, 1550553
MAR03398 | (9E)-tetradecenoyl-CoA + 6 CoA + 5 FAD + 6 H2O + 6 NAD+ → 7 acetyl-CoA + 5 FADH2 + 6 H+ + 6 NADH | mitochondria | 4.2.1.17, 1.1.1.35, 1.1.1.211, 1.3.8.7, 1.3.8.8, 1.3.8.9, 2.3.1.16 | ACAA1 or HSD17B10 or ACADVL or HADHA or ACADL or ACADM or ECHS1 or HADHB or HADH or ACAA2 or ACAD9 | - Closed in the default model.
MAR03406 | (13Z)-octadecenoyl-CoA + 8 CoA + 7 FAD + 8 H2O + 8 NAD+ → 9 acetyl-CoA + 7 FADH2 + 8 H+ + 8 NADH | mitochondria | 4.2.1.17, 1.1.1.35, 1.1.1.211, 1.3.8.7, 1.3.8.8, 1.3.8.9, 2.3.1.16 | ACAA1 or HSD17B10 or ACADVL or HADHA or ACADL or ACADM or ECHS1 or HADHB or HADH or ACAA2 or ACAD9 | - Closed in the default model.
MAR03407 | (9E)-octadecenoyl-CoA + 8 CoA + 7 FAD + 8 H2O + 8 NAD+ → 9 acetyl-CoA + 7 FADH2 + 8 H+ + 8 NADH | mitochondria | 4.2.1.17, 1.1.1.35, 1.1.1.211, 1.3.8.7, 1.3.8.8, 1.3.8.9, 2.3.1.16 | ACAA1 or HSD17B10 or ACADVL or HADHA or ACADL or ACADM or ECHS1 or HADHB or HADH or ACAA2 or ACAD9 | - Closed in the default model.
MAR03408 | (7Z)-octadecenoyl-CoA + 8 CoA + 7 FAD + 8 H2O + 8 NAD+ → 9 acetyl-CoA + 7 FADH2 + 8 H+ + 8 NADH | mitochondria | 4.2.1.17, 1.1.1.35, 1.1.1.211, 1.3.8.7, 1.3.8.8, 1.3.8.9, 2.3.1.16 | ACAA1 or HSD17B10 or ACADVL or HADHA or ACADL or ACADM or ECHS1 or HADHB or HADH or ACAA2 or ACAD9 | - Closed in the default model.
MAR03409 | (6Z,9Z)-octadecadienoyl-CoA + 8 CoA + 6 FAD + 8 H2O + 8 NAD+ → 9 acetyl-CoA + 6 FADH2 + 8 H+ + 8 NADH | mitochondria | 4.2.1.17, 1.1.1.35, 1.1.1.211, 1.3.8.7, 1.3.8.8, 1.3.8.9, 2.3.1.16 | ACAA1 or HSD17B10 or ACADVL or HADHA or ACADL or ACADM or ECHS1 or HADHB or HADH or ACAA2 or ACAD9 | - Closed in the default model.
MAR03411 | 9-eicosenoyl-CoA + 9 CoA + 8 FAD + 9 H2O + 9 NAD+ → 10 acetyl-CoA + 8 FADH2 + 9 H+ + 9 NADH | mitochondria | 4.2.1.17, 1.1.1.35, 1.1.1.211, 1.3.8.7, 1.3.8.8, 1.3.8.9, 2.3.1.16 | ACAA1 or HSD17B10 or ACADVL or HADHA or ACADL or ACADM or ECHS1 or HADHB or HADH or ACAA2 or ACAD9 | - Closed in the default model.
MAR03413 | (8Z,11Z)-eicosadienoyl-CoA + 9 CoA + 7 FAD + 9 H2O + 9 NAD+ → 10 acetyl-CoA + 7 FADH2 + 9 H+ + 9 NADH | mitochondria | 4.2.1.17, 1.1.1.35, 1.1.1.211, 1.3.8.7, 1.3.8.8, 1.3.8.9, 2.3.1.16 | ACAA1 or HSD17B10 or ACADVL or HADHA or ACADL or ACADM or ECHS1 or HADHB or HADH or ACAA2 or ACAD9 | - Closed in the default model.
MAR03414 | (5Z,8Z,11Z)-eicosatrienoyl-CoA + 9 CoA + 6 FAD + 9 H2O + 9 NAD+ → 10 acetyl-CoA + 6 FADH2 + 9 H+ + 9 NADH | mitochondria | 4.2.1.17, 1.1.1.35, 1.1.1.211, 1.3.8.7, 1.3.8.8, 1.3.8.9, 2.3.1.16 | ACAA1 or HSD17B10 or ACADVL or HADHA or ACADL or ACADM or ECHS1 or HADHB or HADH or ACAA2 or ACAD9 | - Closed in the default model.
MAR03416 | (11Z)-docosenoyl-CoA + 10 CoA + 9 FAD + 10 H2O + 10 NAD+ → 11 acetyl-CoA + 9 FADH2 + 10 H+ + 10 NADH | mitochondria | 4.2.1.17, 1.1.1.35, 1.1.1.211, 1.3.8.7, 1.3.8.8, 1.3.8.9, 2.3.1.16 | ACAA1 or HSD17B10 or ACADVL or HADHA or ACADL or ACADM or ECHS1 or HADHB or HADH or ACAA2 or ACAD9 | - Closed in the default model.
MAR03421 | (7Z,10Z,13Z,16Z)-docosatetraenoyl-CoA + 10 CoA + 6 FAD + 10 H2O + 10 NAD+ → 11 acetyl-CoA + 6 FADH2 + 10 H+ + 10 NADH | mitochondria | 4.2.1.17, 1.1.1.35, 1.1.1.211, 1.3.8.7, 1.3.8.8, 1.3.8.9, 2.3.1.16 | ACAA1 or HSD17B10 or ACADVL or HADHA or ACADL or ACADM or ECHS1 or HADHB or HADH or ACAA2 or ACAD9 | - Closed in the default model.
MAR03422 | (4Z,7Z,10Z,13Z,16Z)-docosapentaenoyl-CoA + 10 CoA + 5 FAD + 10 H2O + 10 NAD+ → 11 acetyl-CoA + 5 FADH2 + 10 H+ + 10 NADH | mitochondria | 4.2.1.17, 1.1.1.35, 1.1.1.211, 1.3.8.7, 1.3.8.8, 1.3.8.9, 2.3.1.16 | ACAA1 or HSD17B10 or ACADVL or HADHA or ACADL or ACADM or ECHS1 or HADHB or HADH or ACAA2 or ACAD9 | - Closed in the default model.
MAR03423 | (11Z,14Z)-eicosadienoyl-CoA + 9 CoA + 7 FAD + 9 H2O + 9 NAD+ → 10 acetyl-CoA + 7 FADH2 + 9 H+ + 9 NADH | mitochondria | 4.2.1.17, 1.1.1.35, 1.1.1.211, 1.3.8.7, 1.3.8.8, 1.3.8.9, 2.3.1.16 | ACAA1 or HSD17B10 or ACADVL or HADHA or ACADL or ACADM or ECHS1 or HADHB or HADH or ACAA2 or ACAD9 | - Closed in the default model.
MAR03424 | (13Z,16Z)-docosadienoyl-CoA + 10 CoA + 8 FAD + 10 H2O + 10 NAD+ → 11 acetyl-CoA + 8 FADH2 + 10 H+ + 10 NADH | mitochondria | 4.2.1.17, 1.1.1.35, 1.1.1.211, 1.3.8.7, 1.3.8.8, 1.3.8.9, 2.3.1.16 | ACAA1 or HSD17B10 or ACADVL or HADHA or ACADL or ACADM or ECHS1 or HADHB or HADH or ACAA2 or ACAD9 | - Closed in the default model.
MAR03425 | 10,13,16-docosatrienoyl-CoA + 10 CoA + 7 FAD + 10 H2O + 10 NAD+ → 11 acetyl-CoA + 7 FADH2 + 10 H+ + 10 NADH | mitochondria | 4.2.1.17, 1.1.1.35, 1.1.1.211, 1.3.8.7, 1.3.8.8, 1.3.8.9, 2.3.1.16 | ACAA1 or HSD17B10 or ACADVL or HADHA or ACADL or ACADM or ECHS1 or HADHB or HADH or ACAA2 or ACAD9 | - Closed in the default model.
MAR03426 | 8 CoA + 5 FAD + 8 H2O + linolenoyl-CoA + 8 NAD+ → 9 acetyl-CoA + 5 FADH2 + 8 H+ + 8 NADH | mitochondria | 4.2.1.17, 1.1.1.35, 1.1.1.211, 1.3.8.7, 1.3.8.8, 1.3.8.9, 2.3.1.16 | ACAA1 or HSD17B10 or ACADVL or HADHA or ACADL or ACADM or ECHS1 or HADHB or HADH or ACAA2 or ACAD9 | - Closed in the default model.
MAR09719 | (6Z,9Z,12Z,15Z)-octadecatetraenoyl-CoA + 8 CoA + 4 FAD + 8 H2O + 8 NAD+ → 9 acetyl-CoA + 4 FADH2 + 8 H+ + 8 NADH | mitochondria | 4.2.1.17, 1.1.1.35, 1.1.1.211, 1.3.8.7, 1.3.8.8, 1.3.8.9, 2.3.1.16 | ACAA1 or HSD17B10 or ACADVL or HADHA or ACADL or ACADM or ECHS1 or HADHB or HADH or ACAA2 or ACAD9 | - Closed in the default model.
MAR03427 | (8Z,11Z,14Z,17Z)-eicosatetraenoyl-CoA + 9 CoA + 5 FAD + 9 H2O + 9 NAD+ → 10 acetyl-CoA + 5 FADH2 + 9 H+ + 9 NADH | mitochondria | 4.2.1.17, 1.1.1.35, 1.1.1.211, 1.3.8.7, 1.3.8.8, 1.3.8.9, 2.3.1.16 | ACAA1 or HSD17B10 or ACADVL or HADHA or ACADL or ACADM or ECHS1 or HADHB or HADH or ACAA2 or ACAD9 | - Closed in the default model.
MAR03428 | (5Z,8Z,11Z,14Z,17Z)-eicosapentaenoyl-CoA + 9 CoA + 4 FAD + 9 H2O + 9 NAD+ → 10 acetyl-CoA + 4 FADH2 + 9 H+ + 9 NADH | mitochondria | 4.2.1.17, 1.1.1.35, 1.1.1.211, 1.3.8.7, 1.3.8.8, 1.3.8.9, 2.3.1.16 | ACAA1 or HSD17B10 or ACADVL or HADHA or ACADL or ACADM or ECHS1 or HADHB or HADH or ACAA2 or ACAD9 | - Closed in the default model.
MAR03429 | (7Z,10Z,13Z,16Z,19Z)-docosapentaenoyl-CoA + 10 CoA + 5 FAD + 10 H2O + 10 NAD+ → 11 acetyl-CoA + 5 FADH2 + 10 H+ + 10 NADH | mitochondria | 4.2.1.17, 1.1.1.35, 1.1.1.211, 1.3.8.7, 1.3.8.8, 1.3.8.9, 2.3.1.16 | ACAA1 or HSD17B10 or ACADVL or HADHA or ACADL or ACADM or ECHS1 or HADHB or HADH or ACAA2 or ACAD9 | - Closed in the default model.
MAR03430 | (4Z,7Z,10Z,13Z,16Z,19Z)-docosahexaenoyl-CoA + 10 CoA + 4 FAD + 10 H2O + 10 NAD+ → 11 acetyl-CoA + 4 FADH2 + 10 H+ + 10 NADH | mitochondria | 4.2.1.17, 1.1.1.35, 1.1.1.211, 1.3.8.7, 1.3.8.8, 1.3.8.9, 2.3.1.16 | ACAA1 or HSD17B10 or ACADVL or HADHA or ACADL or ACADM or ECHS1 or HADHB or HADH or ACAA2 or ACAD9 | - Closed in the default model.
MAR03431 | (11Z,14Z,17Z)-eicosatrienoyl-CoA + 9 CoA + 6 FAD + 9 H2O + 9 NAD+ → 10 acetyl-CoA + 6 FADH2 + 9 H+ + 9 NADH | mitochondria | 4.2.1.17, 1.1.1.35, 1.1.1.211, 1.3.8.7, 1.3.8.8, 1.3.8.9, 2.3.1.16 | ACAA1 or HSD17B10 or ACADVL or HADHA or ACADL or ACADM or ECHS1 or HADHB or HADH or ACAA2 or ACAD9 | - Closed in the default model.
MAR03432 | 13,16,19-docosatrienoyl-CoA + 10 CoA + 7 FAD + 10 H2O + 10 NAD+ → 11 acetyl-CoA + 7 FADH2 + 10 H+ + 10 NADH | mitochondria | 4.2.1.17, 1.1.1.35, 1.1.1.211, 1.3.8.7, 1.3.8.8, 1.3.8.9, 2.3.1.16 | ACAA1 or HSD17B10 or ACADVL or HADHA or ACADL or ACADM or ECHS1 or HADHB or HADH or ACAA2 or ACAD9 | - Closed in the default model.
MAR03433 | 10,13,16,19-docosatetraenoyl-CoA + 10 CoA + 6 FAD + 10 H2O + 10 NAD+ → 11 acetyl-CoA + 6 FADH2 + 10 H+ + 10 NADH | mitochondria | 4.2.1.17, 1.1.1.35, 1.1.1.211, 1.3.8.7, 1.3.8.8, 1.3.8.9, 2.3.1.16 | ACAA1 or HSD17B10 or ACADVL or HADHA or ACADL or ACADM or ECHS1 or HADHB or HADH or ACAA2 or ACAD9 | - Closed in the default model.

Genes: ACADVL, ACADL, ACADM, ACAD9, HADHA, EHHADH, ECHS1, HSD17B10, HADH, HADHB, ACAA2, ACADSB, ACAA1